Pathway: Ribosome biogenesis in eukaryotes - Bifidobacterium animalis RH
KEGG pathway banm03008
Organism: Bifidobacterium animalis RH (Prokaryotes > Bacteria > Actinomycetota > Bifidobacterium)
Genes are placed on KEGG's reference pathway by orthology. The organism may not use every step.
Class: Genetic Information Processing > Translation

Genes
EN10_01410: ribonuclease III [K03685; EC 3.1.26.3]
EN10_02695: oligoribonuclease [K13288; EC 3.1.-.-]
